A KEGG organism pathway
Organism: Sagittula sp. P11 (Prokaryotes > Bacteria > Alphaproteobacteria > Sagittula)
Derived from the reference map by orthology, which does not show that the pathway is active here.

## Reaction sequence 1 (genes listed for only part of it)
Step 1: GTP => Formamidopyrimidine nucleoside triphosphate. GTP + H2O <=> Formamidopyrimidine nucleoside triphosphate (R00428, EC 3.5.4.16). Catalysed by GTP cyclohydrolase IB: CDO87_17315.
Step 2: Formamidopyrimidine nucleoside triphosphate => 2,5-Diaminopyrimidine nucleoside triphosphate. Formamidopyrimidine nucleoside triphosphate + H2O <=> 2,5-Diaminopyrimidine nucleoside triphosphate + Formate (R05046, EC 3.5.4.16). Catalysed by GTP cyclohydrolase IB: CDO87_17315.
Step 3: 2,5-Diaminopyrimidine nucleoside triphosphate <=> 2,5-Diamino-6-(5'-triphosphoryl-3',4'-trihydroxy-2'-oxopentyl)-amino-4-oxopyrimidine (R05048, EC 3.5.4.16). Catalysed by GTP cyclohydrolase IB: CDO87_17315.
Step 4: 2,5-Diamino-6-(5'-triphosphoryl-3',4'-trihydroxy-2'-oxopentyl)-amino-4-oxopyrimidine => 7,8-Dihydroneopterin 3'-triphosphate. 7,8-Dihydroneopterin 3'-triphosphate + H2O <=> 2,5-Diamino-6-(5'-triphosphoryl-3',4'-trihydroxy-2'-oxopentyl)-amino-4-oxopyrimidine (R04639, EC 3.5.4.16). Catalysed by GTP cyclohydrolase IB: CDO87_17315.
Step 5: 7,8-Dihydroneopterin 3'-triphosphate => Dihydroneopterin phosphate. Reaction R04638. No gene is listed for this step.
Step 6: Dihydroneopterin phosphate => 7,8-Dihydroneopterin. Reaction R04621. No gene is listed for this step.
* Alternative to steps 5-6: 7,8-Dihydroneopterin 3'-triphosphate => 7,8-Dihydroneopterin. 7,8-Dihydroneopterin 3'-triphosphate + 3 H2O <=> 7,8-Dihydroneopterin + 3 Orthophosphate (R04620, EC 3.1.3.1). Catalysed by alkaline phosphatase: CDO87_09545.
Step 7: 7,8-Dihydroneopterin => 6-(Hydroxymethyl)-7,8-dihydropterin. 7,8-Dihydroneopterin <=> Glycolaldehyde + 6-(Hydroxymethyl)-7,8-dihydropterin (R03504, EC 4.1.2.25). Catalysed by 7,8-dihydroneopterin aldolase/epimerase/oxygenase: CDO87_01565.
Step 8: 6-(Hydroxymethyl)-7,8-dihydropterin => 6-Hydroxymethyl-7,8-dihydropterin diphosphate. ATP + 6-(Hydroxymethyl)-7,8-dihydropterin <=> AMP + 6-Hydroxymethyl-7,8-dihydropterin diphosphate (R03503, EC 2.7.6.3). Catalysed by 2-amino-4-hydroxy-6-hydroxymethyldihydropteridine diphosphokinase: folK (CDO87_06415).
Step 9: From the product of step 7: 6-(Hydroxymethyl)-7,8-dihydropterin => Dihydropteroate. 6-(Hydroxymethyl)-7,8-dihydropterin + 4-Aminobenzoate <=> Dihydropteroate + H2O (R03066, EC 2.5.1.15). Catalysed by dihydropteroate synthase: folP (CDO87_01570).
Step 10: From the product of step 8: 6-Hydroxymethyl-7,8-dihydropterin diphosphate => Dihydropteroate. 6-Hydroxymethyl-7,8-dihydropterin diphosphate + 4-Aminobenzoate <=> Diphosphate + Dihydropteroate (R03067, EC 2.5.1.15). Catalysed by dihydropteroate synthase: folP.
Step 11: Dihydropteroate => Dihydrofolate. ATP + Dihydropteroate + L-Glutamate <=> ADP + Orthophosphate + Dihydrofolate (R02237, EC 6.3.2.12, 6.3.2.17). Catalysed by dihydrofolate synthase / folylpolyglutamate synthase: CDO87_09400.
Step 12: Dihydrofolate <=> Tetrahydrofolate. Tetrahydrofolate + NAD+ <=> Dihydrofolate + NADH + H+ (R00936, EC 1.5.1.3). Catalysed by dihydrofolate reductase: CDO87_07255. Alternatively: Tetrahydrofolate + NADP+ <=> Dihydrofolate + NADPH + H+ (R00939, EC 1.5.1.3). Catalysed by dihydrofolate reductase: CDO87_07255.

## Reaction sequence 2
Step 1: GTP => (8S)-3',8-Cyclo-7,8-dihydroguanosine 5'-triphosphate. GTP + S-Adenosyl-L-methionine + Reduced acceptor <=> (8S)-3',8-Cyclo-7,8-dihydroguanosine 5'-triphosphate + 5'-Deoxyadenosine + L-Methionine + Acceptor (R09394, EC 4.1.99.22). Catalysed by GTP 3',8-cyclase: CDO87_18705.
Step 2: (8S)-3',8-Cyclo-7,8-dihydroguanosine 5'-triphosphate => Precursor Z. (8S)-3',8-Cyclo-7,8-dihydroguanosine 5'-triphosphate + H2O <=> Precursor Z + Diphosphate (R11372, EC 4.6.1.17). Catalysed by cyclic pyranopterin monophosphate synthase: moaC (CDO87_21995).
Step 3: Precursor Z => Molybdopterin. Precursor Z + 2 Thiocarboxy-[sulfur-carrier protein] <=> Molybdopterin + 2 Sulfur-carrier protein (R09395, EC 2.8.1.12). Catalysed by molybdopterin synthase catalytic subunit: CDO87_06525.
Step 4: Molybdopterin => Adenylated molybdopterin. ATP + Molybdopterin <=> Diphosphate + Adenylated molybdopterin (R09726, EC 2.7.7.75). Catalysed by molybdopterin adenylyltransferase: moaB (CDO87_12925).
Step 5: Adenylated molybdopterin => Molybdoenzyme molybdenum cofactor. Adenylated molybdopterin + Molybdate <=> Molybdoenzyme molybdenum cofactor + AMP + H2O (R09735, EC 2.10.1.1). Catalysed by molybdopterin molybdotransferase: CDO87_13045, CDO87_22000.

## Further reactions
* GTP => 2,5-Diamino-6-(5-phospho-D-ribosylamino)pyrimidin-4(3H)-one. GTP + 4 H2O <=> Formate + 2,5-Diamino-6-(5-phospho-D-ribosylamino)pyrimidin-4(3H)-one + 2 Orthophosphate (R00425, EC 3.5.4.25). Catalysed by GTP cyclohydrolase II: ribA (CDO87_04700); 3,4-dihydroxy 2-butanone 4-phosphate synthase / GTP cyclohydrolase II: ribB (CDO87_16280).
* 7,8-Dihydroneopterin => 7,8-Dihydroxanthopterin. 7,8-Dihydroneopterin + Oxygen <=> 7,8-Dihydroxanthopterin + Formate + Glycolaldehyde (R11037, EC 1.13.11.81). Catalysed by 7,8-dihydroneopterin aldolase/epimerase/oxygenase: CDO87_01565.
* 7,8-Dihydroneopterin <=> 7,8-Dihydromonapterin (R11073, EC 5.1.99.8). Catalysed by 7,8-dihydroneopterin aldolase/epimerase/oxygenase: CDO87_01565.
* Dihydrofolate <=> Folate. Dihydrofolate + NAD+ <=> Folate + NADH + H+ (R02235, EC 1.5.1.3). Catalysed by dihydrofolate reductase: CDO87_07255.
* Folate => Tetrahydrofolate. Tetrahydrofolate + 2 NAD+ <=> Folate + 2 NADH + 2 H+ (R00937, EC 1.5.1.3). Catalysed by dihydrofolate reductase: CDO87_07255.
* Tetrahydrofolate <=> THF-L-glutamate. ATP + Tetrahydrofolate + L-Glutamate <=> ADP + Orthophosphate + THF-L-glutamate (R00942, EC 6.3.2.17). Catalysed by dihydrofolate synthase / folylpolyglutamate synthase: CDO87_09400.
* Folate => Tetrahydrofolate. Tetrahydrofolate + 2 NADP+ <=> Folate + 2 NADPH + 2 H+ (R00940, EC 1.5.1.3). Catalysed by dihydrofolate reductase: CDO87_07255.
* Dihydrofolate <=> Folate. Dihydrofolate + NADP+ <=> Folate + NADPH + H+ (R02236, EC 1.5.1.3). Catalysed by dihydrofolate reductase: CDO87_07255.
* 4a-Hydroxytetrahydrobiopterin => Dihydrobiopterin. 4a-Hydroxytetrahydrobiopterin <=> Dihydrobiopterin + H2O (R04734, EC 4.2.1.96). Catalysed by 4a-hydroxytetrahydrobiopterin dehydratase: CDO87_06600.
* 7,8-Dihydrobiopterin => Tetrahydrobiopterin. Tetrahydrobiopterin + NADP+ <=> 7,8-Dihydrobiopterin + NADPH + H+ (R11765, EC 1.5.1.3). Catalysed by dihydrofolate reductase: CDO87_07255.
* Molybdoenzyme molybdenum cofactor => Guanylyl molybdenum cofactor. Molybdoenzyme molybdenum cofactor + GTP <=> Guanylyl molybdenum cofactor + Diphosphate (R11581, EC 2.7.7.77). Catalysed by molybdenum cofactor guanylyltransferase: CDO87_13000.
* Molybdoenzyme molybdenum cofactor => Cytidylyl molybdenum cofactor. Molybdoenzyme molybdenum cofactor + CTP <=> Cytidylyl molybdenum cofactor + Diphosphate (R11582, EC 2.7.7.76). Catalysed by molybdenum cofactor cytidylyltransferase: CDO87_19495, CDO87_18655.
* THF-polyglutamate <=> THF-polyglutamate. ATP + THF-polyglutamate(n) + L-Glutamate <=> ADP + Orthophosphate + THF-polyglutamate(n+1) (R04241, EC 6.3.2.17). Catalysed by dihydrofolate synthase / folylpolyglutamate synthase: CDO87_09400.

This pathway is Folate biosynthesis - Sagittula sp. P11.
KEGG pathway sagu00790
Class: Metabolism > Metabolism of cofactors and vitamins

## Modules complete in this genome
* Tetrahydrofolate biosynthesis, GTP => THF (M00126)
* Molybdenum cofactor biosynthesis, GTP => molybdenum cofactor (M00880)
